Cardiolipin Biosynthesis CL(8:0/15:0/17:0/22:0) (SMP0310837)

Organism: Mus musculus
Category: Metabolite Pathway / Metabolic

Reactions among these elements
1. Dihydroxyacetone phosphate + NADH => Glycerol 3-phosphate + NAD; catalyst: Glycerol-3-phosphate dehydrogenase [NAD(+)], cytoplasmic (Gpd1)
2. Octanoyl-CoA + Glycerol 3-phosphate => Coenzyme A + LysoPA(8:0/0:0); catalyst: Glycerol-3-phosphate acyltransferase (Gpam)
3. LysoPA(8:0/0:0) + Pentadecanoyl-CoA => Coenzyme A + PA(8:0/15:0); catalyst: 1-Acyl-sn-glycerol-3-phosphate acyltransferase epsilon

Proteins
Glycerol-3-phosphate dehydrogenase [NAD(+)], cytoplasmic (Gpd1, P13707); Glycerol-3-phosphate dehydrogenase [NAD(+)], cytoplasmic (Gpd1, Q5DTS5); 1-Acyl-sn-glycerol-3-phosphate acyltransferase epsilon (Agpat5, Q9D1E8); 1-acyl-sn-glycerol-3-phosphate acyltransferase epsilon (Agpat5, Q8CGN6); Phosphatidate cytidylyltransferase 2 (Cds2, Q99L43); Phosphatidate cytidylyltransferase 2 (Cds2, Q6NSU1); CDP-diacylglycerol--glycerol-3-phosphate 3-phosphatidyltransferase, mitochondrial (Pgs1, Q8BHF7); CDP-diacylglycerol--glycerol-3-phosphate 3-phosphatidyltransferase, mitochondrial (Pgs1, Q8R4R7); Phosphatidylglycerophosphatase and protein-tyrosine phosphatase 1 (Ptpmt1, Q66GT5); Phosphatidylglycerophosphatase and protein-tyrosine phosphatase 1 (Ptpmt1, Q9D622); Glycerol-3-phosphate acyltransferase; Cardiolipin synthase

Genes in the diagram
Gpam, Crls1

Metabolites
Coenzyme A; Cytidine monophosphate; Cytidine triphosphate; Dihydroxyacetone phosphate; Glycerol 3-phosphate; Hydrogen Ion; LysoPA(8:0/0:0); NAD; NADH; Octanoyl-CoA; PA(8:0/15:0); Pentadecanoyl-CoA; PG(16:0/16:0); Phosphate; Pyrophosphate; Water

Summary
Cardiolipin (CL) is an important component of the inner mitochondrial membrane where it constitutes about 20% of the total lipid composition. It is essential for the optimal function of numerous enzymes that are involved in mitochondrial energy metabolism (Wikipedia). Cardiolipin biosynthesis occurs mainly in the mitochondria, but there also exists an alternative synthesis route for CDP-diacylglycerol that takes place in the endoplasmic reticulum. This second route may supplement this pathway. All membrane-localized enzymes are coloured dark green in the image. First, dihydroxyacetone phosphate (or glycerone phosphate) from glycolysis is used by the cytosolic enzyme glycerol-3-phosphate dehydrogenase [NAD(+)] to synthesize sn-glycerol 3-phosphate. Second, the mitochondrial outer membrane enzyme glycerol-3-phosphate acyltransferase esterifies an acyl-group to the sn-1 position of sn-glycerol 3-phosphate to form 1-acyl-sn-glycerol 3-phosphate (lysophosphatidic acid or LPA). Third, the enzyme 1-acyl-sn-glycerol-3-phosphate acyltransferase converts LPA into phosphatidic acid (PA or 1,2-diacyl-sn-glycerol 3-phosphate) by esterifying an acyl-group to the sn-2 position of the glycerol backbone. PA is then transferred to the inner mitochondrial membrane to continue cardiolipin synthesis. Fourth, magnesium-dependent phosphatidate cytidylyltransferase catalyzes the conversion of PA into CDP-diacylglycerol. Fifth, CDP-diacylglycerol--glycerol-3-phosphate 3-phosphatidyltransferase synthesizes phosphatidylglycerophosphate (PGP). Sixth, phosphatidylglycerophosphatase and protein-tyrosine phosphatase dephosphorylates PGP to form phosphatidylglycerol (PG). Last, cardiolipin synthase catalyzes the synthesis of cardiolipin by transferring a phosphatidyl group from a second CDP-diacylglycerol to PG. It requires a divalent metal cation cofactor.

References
PMID 3027100, PMID 3755721, PMID 3015943, PMID 1721057, PMID 16682971, PMID 16141072